One subsystem of bin_148 (David-Lee86/min-com-choc), a genome-scale metabolic model of an organism or community that the file does not name: 5 reactions and 10 genes.

1. 3-Dehydroquinate hydro-lyase
   3-dehydroquinate => H2O + 3-dehydroshikimate  (cytosol)
   Genes: bin_148_contig10_41562_42122_-

2. Shikimate:NADP+ 5-oxidoreductase
   H+ + 3-dehydroshikimate + NADPH => shikimate + NADP+  (cytosol)
   Genes: (bin_148_contig6_243260_244129_-) or (bin_148_contig15_188515_188778_-)

3. ATP:shikimate 3-phosphotransferase
   shikimate + ATP => H+ + shikimate 3-phosphate + ADP  (cytosol)
   Genes: (bin_148_contig6_293719_294306_+) or (bin_148_contig6_294369_294671_+) or (bin_148_contig6_294703_295539_+)

4. Phosphoenolpyruvate:3-phosphoshikimate
   shikimate 3-phosphate + phosphoenolpyruvate => 5-enolpyruvoyl-shikimate 3-phosphate + phosphate  (cytosol)
   Genes: bin_148_contig4_102419_103834_+

5. 5-O-(1-Carboxyvinyl)-3-phosphoshikimate phosphate-lyase
   5-enolpyruvoyl-shikimate 3-phosphate => phosphate + chorismate  (cytosol)
   Genes: (bin_148_contig5_127478_127732_-) or (bin_148_contig5_127729_128304_-) or (bin_148_contig5_127278_127445_-)

Genes: bin_148_contig5_127478_127732_-, bin_148_contig5_127729_128304_-, bin_148_contig5_127278_127445_-, bin_148_contig6_293719_294306_+, bin_148_contig6_294369_294671_+, bin_148_contig6_294703_295539_+, bin_148_contig10_41562_42122_-, bin_148_contig4_102419_103834_+, bin_148_contig6_243260_244129_-, bin_148_contig15_188515_188778_-

Subsystem: chorismate biosynthesis from 3-dehydroquinate